One subsystem of AGORA2 Blautia nov ERR1022435, a genome-scale metabolic model of Blautia nov ERR1022435, version 2.01: 16 reactions and 31 genes.

reaction | equation | compartment | EC | gene rule | PMID
Deoxyribokinase | ATP + 2-deoxy-D-ribose -> 2-deoxy-D-ribose 5-phosphate(2-) + ADP + H+ | cytosol | 2.7.1.15 | ERR1022435.contigs.RAST.CDS.3690 or ERR1022435.contigs.RAST.CDS.3113 | -
2-Deoxy-D-Ribose 1-Phosphate 1, 5-Phosphomutase Ec:5.4.2.7 | 2-Deoxy-D-ribose 1-phosphate <-> 2-deoxy-D-ribose 5-phosphate(2-) | cytosol | 5.4.2.7 | ERR1022435.contigs.RAST.CDS.138 or ERR1022435.contigs.RAST.CDS.94 or ERR1022435.contigs.RAST.CDS.3410 or ERR1022435.contigs.RAST.CDS.1993 | -
6-Phosphogluconolactonase | 6-phospho-D-glucono-1,5-lactone + H2O -> 6-Phospho-D-gluconate + H+ | cytosol | 3.1.1.31 | ERR1022435.contigs.RAST.CDS.3662 | -
Phosphopentomutase | alpha-D-Ribose 1-phosphate <-> alpha-D-Ribose 5-phosphate | cytosol | 5.4.2.-, 5.4.2.2, 5.4.2.7 | ERR1022435.contigs.RAST.CDS.1993 or ERR1022435.contigs.RAST.CDS.94 or ERR1022435.contigs.RAST.CDS.3410 or ERR1022435.contigs.RAST.CDS.138 | -
Phosphoribosylpyrophosphate Synthetase | ATP + alpha-D-Ribose 5-phosphate <-> AMP + H+ + 5-Phospho-alpha-D-ribose 1-diphosphate | cytosol | 2.7.6.1 | ERR1022435.contigs.RAST.CDS.2138 or ERR1022435.contigs.RAST.CDS.520 | -
Ribose-5-Phosphate Isomerase | alpha-D-Ribose 5-phosphate <-> D-ribulose 5-phosphate(2-) | cytosol | 5.3.1.6 | ERR1022435.contigs.RAST.CDS.3689 or ERR1022435.contigs.RAST.CDS.1381 | -
Ribulose 5-Phosphate 3-Epimerase | D-ribulose 5-phosphate(2-) <-> D-xylulose 5-phosphate(2-) | cytosol | 5.1.3.1 | ERR1022435.contigs.RAST.CDS.3132 | -
Transketolase | alpha-D-Ribose 5-phosphate + D-xylulose 5-phosphate(2-) <-> Glyceraldehyde 3-phosphate + Sedoheptulose 7-phosphate | cytosol | 2.2.1.1 | ERR1022435.contigs.RAST.CDS.546 or ERR1022435.contigs.RAST.CDS.545 | -
Transaldolase | Glyceraldehyde 3-phosphate + Sedoheptulose 7-phosphate <-> D-Erythrose 4-phosphate + D-Fructose 6-phosphate | cytosol | 2.2.1.2 | ERR1022435.contigs.RAST.CDS.544 | -
Sedoheptulose 1,7-bisphosphate D-glyceraldehyde-3-phosphate-lyase | Sedoheptulose 1,7-bisphosphate <-> Dihydroxyacetone phosphate + D-Erythrose 4-phosphate | cytosol | 4.1.2.13 | ERR1022435.contigs.RAST.CDS.3114 or ERR1022435.contigs.RAST.CDS.3272 or ERR1022435.contigs.RAST.CDS.3260 or ERR1022435.contigs.RAST.CDS.1888 | -
Transketolase | D-Erythrose 4-phosphate + D-xylulose 5-phosphate(2-) <-> D-Fructose 6-phosphate + Glyceraldehyde 3-phosphate | cytosol | 2.2.1.1 | ERR1022435.contigs.RAST.CDS.546 or ERR1022435.contigs.RAST.CDS.545 | -
ATPSedoheptulose 7-phosphate 1-phosphotransferase | ATP + Sedoheptulose 7-phosphate -> ADP + H+ + Sedoheptulose 1,7-bisphosphate | cytosol | 2.7.1.11 | ERR1022435.contigs.RAST.CDS.539 or ERR1022435.contigs.RAST.CDS.1469 or ERR1022435.contigs.RAST.CDS.451 or ERR1022435.contigs.RAST.CDS.1883 or ERR1022435.contigs.RAST.CDS.3716 | -
Ribokinase | ATP + D-ribose -> ADP + H+ + alpha-D-Ribose 5-phosphate | cytosol | 2.7.1.15 | ERR1022435.contigs.RAST.CDS.3113 or ERR1022435.contigs.RAST.CDS.3690 | -
D-Ribulokinase | ATP + D-ribulose -> ADP + H+ + D-ribulose 5-phosphate(2-) | cytosol | 2.7.1.47 | ERR1022435.contigs.RAST.CDS.1447 | -
L-ribulokinase (L-ribulose) | ATP + L-Ribulose -> ADP + H+ + L-Ribulose 5-phosphate | cytosol | 2.7.1.16 | ERR1022435.contigs.RAST.CDS.1447 | -
Xylulokinase | ATP + D-xylulose -> ADP + H+ + D-xylulose 5-phosphate(2-) | cytosol | 2.7.1.17 | ERR1022435.contigs.RAST.CDS.2184 or ERR1022435.contigs.RAST.CDS.3268 or ERR1022435.contigs.RAST.CDS.371 or ERR1022435.contigs.RAST.CDS.2186 or ERR1022435.contigs.RAST.CDS.467 or ERR1022435.contigs.RAST.CDS.3262 | -

Genes: ERR1022435.contigs.RAST.CDS.3690, ERR1022435.contigs.RAST.CDS.3113, ERR1022435.contigs.RAST.CDS.3114, ERR1022435.contigs.RAST.CDS.3272, ERR1022435.contigs.RAST.CDS.3260, ERR1022435.contigs.RAST.CDS.1888, ERR1022435.contigs.RAST.CDS.539, ERR1022435.contigs.RAST.CDS.1469, ERR1022435.contigs.RAST.CDS.451, ERR1022435.contigs.RAST.CDS.1883, ERR1022435.contigs.RAST.CDS.3716, ERR1022435.contigs.RAST.CDS.3662, ERR1022435.contigs.RAST.CDS.1993, ERR1022435.contigs.RAST.CDS.94, ERR1022435.contigs.RAST.CDS.3410, ERR1022435.contigs.RAST.CDS.138, ERR1022435.contigs.RAST.CDS.2138, ERR1022435.contigs.RAST.CDS.520, ERR1022435.contigs.RAST.CDS.1447, ERR1022435.contigs.RAST.CDS.3132, ERR1022435.contigs.RAST.CDS.3689, ERR1022435.contigs.RAST.CDS.1381, ERR1022435.contigs.RAST.CDS.544, ERR1022435.contigs.RAST.CDS.546, ERR1022435.contigs.RAST.CDS.545, ERR1022435.contigs.RAST.CDS.2184, ERR1022435.contigs.RAST.CDS.3268, ERR1022435.contigs.RAST.CDS.371, ERR1022435.contigs.RAST.CDS.2186, ERR1022435.contigs.RAST.CDS.467, ERR1022435.contigs.RAST.CDS.3262

Subsystem: Pentose phosphate pathway